Sterol Metabolism in Saccharomyces cerevisiae S288C
Subsystem of iMM904_NADcorrected_1127_FTHFLm_YPEtoh (tlawrence3/Tasmanian-Devil), a genome-scale metabolic model of Saccharomyces cerevisiae S288C. It holds 47 reactions and 31 genes.

1. C s24 sterol reductase endoplamic reticular (C24STRer), EC 1.3.1.71
   Ergosta 5 7 22 24 28 tetraen 3beta ol + H + Nicotinamide adenine dinucleotide phosphate reduced -> Ergosterol + Nicotinamide adenine dinucleotide phosphate  (endoplasmic_reticulum)
   Genes: ERG4

2. episterol ester hydrolase yeast specific extracellular (EPISTESTH_SCe)
   0.01 episterol ester yeast specific + H2O -> 0.01 episterol + H + 0.02 Hexadecanoate n C160 + 0.655 Hexadecenoate n C161 + 0.01 hexacosanoate n C260 + 0.03 octadecanoate n C180 + 0.27 octadecenoate n C181 + 0.015 tetradecanoate n C140  (extracellular)
   Genes: YEH2

3. ergosterol ester hydrolase yeast specific extracellular (ERGSTESTH_SCe)
   0.01 ergosterol ester yeast specific + H2O -> 0.01 Ergosterol + H + 0.02 Hexadecanoate n C160 + 0.655 Hexadecenoate n C161 + 0.01 hexacosanoate n C260 + 0.03 octadecanoate n C180 + 0.27 octadecenoate n C181 + 0.015 tetradecanoate n C140  (extracellular)
   Genes: YEH2

4. fecosterol ester hydrolase yeast specific extracellular (FECOSTESTH_SCe)
   0.01 fecosterol ester yeast specific + H2O -> 0.01 fecosterol + H + 0.02 Hexadecanoate n C160 + 0.655 Hexadecenoate n C161 + 0.01 hexacosanoate n C260 + 0.03 octadecanoate n C180 + 0.27 octadecenoate n C181 + 0.015 tetradecanoate n C140  (extracellular)
   Genes: YEH2

5. Hydroxymethylglutaryl CoA synthase mitochondrial (HMGCOASm), EC 2.3.3.10
   Coenzyme_A + H + Hydroxymethylglutaryl_CoA <-> Acetoacetyl_CoA + Acetyl_CoA + H2O  (mitochondrion)
   Genes: ERG13

6. lanosterol ester hydrolase yeast specific extracellular (LANOSTESTH_SCe)
   H2O + 0.01 lanosterol ester yeast specific -> H + 0.02 Hexadecanoate n C160 + 0.655 Hexadecenoate n C161 + 0.01 hexacosanoate n C260 + 0.01 Lanosterol + 0.03 octadecanoate n C180 + 0.27 octadecenoate n C181 + 0.015 tetradecanoate n C140  (extracellular)
   Genes: YEH2

7. lanosterol synthase (LNSTLS), EC 5.4.99.7
   S Squalene 2 3 epoxide -> Lanosterol  (cytoplasm)
   Genes: ERG7

8. Acyl CoAlanosterol acyltransferase yeast specific (LANOSTAT_SC)
   0.655 Hexadecenoyl CoA n C161CoA + 0.01 Hexacosanoyl CoA n C260CoA + 0.01 Lanosterol + 0.27 Octadecenoyl CoA n C181CoA + 0.02 Palmitoyl CoA n C160CoA + 0.03 Stearoyl CoA n C180CoA + 0.015 Tetradecanoyl CoA n C140CoA -> Coenzyme_A + 0.01 lanosterol ester yeast specific  (cytoplasm)
   Genes: ARE1

9. Hydroxymethylglutaryl CoA reductase (HMGCOAR), EC 1.1.1.34
   Coenzyme_A + R Mevalonate + 2 Nicotinamide adenine dinucleotide phosphate <-> 2 H + Hydroxymethylglutaryl_CoA + 2 Nicotinamide adenine dinucleotide phosphate reduced  (cytoplasm)
   Genes: HMG2 or HMG1

10. Hydroxymethylglutaryl CoA synthase (HMGCOAS), EC 2.3.3.10
   Coenzyme_A + H + Hydroxymethylglutaryl_CoA <-> Acetoacetyl_CoA + Acetyl_CoA + H2O  (cytoplasm)
   Genes: ERG13

11. lanosterol ester hydrolase yeast specific (LANOSTESTH_SC)
   H2O + 0.01 lanosterol ester yeast specific -> H + 0.02 Hexadecanoate n C160 + 0.655 Hexadecenoate n C161 + 0.01 hexacosanoate n C260 + 0.01 Lanosterol + 0.03 octadecanoate n C180 + 0.27 octadecenoate n C181 + 0.015 tetradecanoate n C140  (cytoplasm)
   Genes: TGL1 or YEH1

12. cytochrome P450 lanosterol 14 alpha demethylase NADP (LNS14DM)
   2 H + Lanosterol + 3 Nicotinamide adenine dinucleotide phosphate reduced + 3 O2 -> 4 4 dimethylcholesta 8 14 24 trienol + Formate + 4 H2O + 3 Nicotinamide adenine dinucleotide phosphate  (cytoplasm)
   Genes: ERG11 and NCP1

13. C 14 sterol reductase (C14STR)
   4 4 dimethylcholesta 8 14 24 trienol + H + Nicotinamide adenine dinucleotide phosphate reduced -> 4 4 dimethylzymosterol + Nicotinamide adenine dinucleotide phosphate  (cytoplasm)
   Genes: ERG24

14. C 4 sterol methyl oxidase 4 4 dimethylzymosterol (C4STMO1)
   4 4 dimethylzymosterol + 3 H + 3 Nicotinamide adenine dinucleotide phosphate reduced + 3 O2 -> 4 Methylzymosterol intermediate 1 + 4 H2O + 3 Nicotinamide adenine dinucleotide phosphate  (cytoplasm)
   Genes: ERG25

15. C 3 sterol dehydrogenase 4 methylzymosterol (C3STDH1), EC 5.3.3.1
   4 Methylzymosterol intermediate 1 + Nicotinamide adenine dinucleotide -> 4 Methylzymosterol intermediate 2 + CO2 + H + Nicotinamide adenine dinucleotide reduced  (cytoplasm)
   Genes: ERG26

16. C 3 sterol keto reductase 4 methylzymosterol (C3STKR1), EC 1.1.1.270
   4 Methylzymosterol intermediate 2 + H + Nicotinamide adenine dinucleotide phosphate reduced -> 4_methylzymosterol + Nicotinamide adenine dinucleotide phosphate  (cytoplasm)
   Genes: ERG27

17. C 4 sterol methyl oxidase 4 methylzymosterol (C4STMO2)
   4_methylzymosterol + 3 H + 3 Nicotinamide adenine dinucleotide phosphate reduced + 3 O2 -> 4 H2O + 3 Nicotinamide adenine dinucleotide phosphate + zymosterol intermediate 1  (cytoplasm)
   Genes: ERG25

18. C 3 sterol dehydrogenase zymosterol (C3STDH2), EC 5.3.3.1
   Nicotinamide adenine dinucleotide + zymosterol intermediate 1 -> CO2 + H + Nicotinamide adenine dinucleotide reduced + zymosterol intermediate 2  (cytoplasm)
   Genes: ERG26

19. C 3 sterol keto reductase zymosterol (C3STKR2)
   H + Nicotinamide adenine dinucleotide phosphate reduced + zymosterol intermediate 2 -> Nicotinamide adenine dinucleotide phosphate + zymosterol  (cytoplasm)
   Genes: ERG27

20. cholestenol delta isomerase lumped reaction (CHLSTI), EC 5.3.3.5
   S Adenosyl L methionine + O2 + zymosterol -> S Adenosyl L homocysteine + Ergosta 5 7 22 24 28 tetraen 3beta ol + 2 H2O + H  (cytoplasm)

21. S adenosyl methionine delta 24 sterol c methyltransferase (SAM24MT), EC 2.1.1.41
   S Adenosyl L methionine + zymosterol -> S Adenosyl L homocysteine + fecosterol + H  (cytoplasm)
   Genes: ERG6

22. C 8 sterol isomerase (C8STI)
   fecosterol -> episterol  (cytoplasm)
   Genes: ERG2

23. C 5 sterol desaturase (C5STDS)
   episterol + H + Nicotinamide adenine dinucleotide phosphate reduced + O2 -> ergosta 5 7 24 28 trienol + 2 H2O + Nicotinamide adenine dinucleotide phosphate  (cytoplasm)
   Genes: ERG3

24. C 22 sterol desaturase NADP (C22STDS)
   ergosta 5 7 24 28 trienol + H + Nicotinamide adenine dinucleotide phosphate reduced + O2 -> Ergosta 5 7 22 24 28 tetraen 3beta ol + 2 H2O + Nicotinamide adenine dinucleotide phosphate  (cytoplasm)
   Genes: ERG5 and NCP1

25. C 22 sterol desaturase NAD (C22STDSx)
   ergosta 5 7 24 28 trienol + H + Nicotinamide adenine dinucleotide reduced + O2 -> Ergosta 5 7 22 24 28 tetraen 3beta ol + 2 H2O + Nicotinamide adenine dinucleotide  (cytoplasm)
   Genes: (CBR1 and CYB5 and ERG5) or (CYB5 and ERG5 and MCR1)

26. Acyl CoAepisterol acyltransferase yeast specific (EPISTAT_SC)
   0.01 episterol + 0.655 Hexadecenoyl CoA n C161CoA + 0.01 Hexacosanoyl CoA n C260CoA + 0.27 Octadecenoyl CoA n C181CoA + 0.02 Palmitoyl CoA n C160CoA + 0.03 Stearoyl CoA n C180CoA + 0.015 Tetradecanoyl CoA n C140CoA -> Coenzyme_A + 0.01 episterol ester yeast specific  (cytoplasm)
   Genes: ARE1

27. episterol ester hydrolase yeast specific (EPISTESTH_SC)
   0.01 episterol ester yeast specific + H2O -> 0.01 episterol + H + 0.02 Hexadecanoate n C160 + 0.655 Hexadecenoate n C161 + 0.01 hexacosanoate n C260 + 0.03 octadecanoate n C180 + 0.27 octadecenoate n C181 + 0.015 tetradecanoate n C140  (cytoplasm)
   Genes: YEH1 or TGL1

28. Acyl CoAfecosterol acyltransferase yeast specific (FECOSTAT_SC)
   0.01 fecosterol + 0.655 Hexadecenoyl CoA n C161CoA + 0.01 Hexacosanoyl CoA n C260CoA + 0.27 Octadecenoyl CoA n C181CoA + 0.02 Palmitoyl CoA n C160CoA + 0.03 Stearoyl CoA n C180CoA + 0.015 Tetradecanoyl CoA n C140CoA -> Coenzyme_A + 0.01 fecosterol ester yeast specific  (cytoplasm)
   Genes: ARE1

29. fecosterol ester hydrolase yeast specific (FECOSTESTH_SC)
   0.01 fecosterol ester yeast specific + H2O -> 0.01 fecosterol + H + 0.02 Hexadecanoate n C160 + 0.655 Hexadecenoate n C161 + 0.01 hexacosanoate n C260 + 0.03 octadecanoate n C180 + 0.27 octadecenoate n C181 + 0.015 tetradecanoate n C140  (cytoplasm)
   Genes: TGL1 or YEH1

30. Acyl CoAzymosterol acyltransferase yeast specific (ZYMSTAT_SC)
   0.655 Hexadecenoyl CoA n C161CoA + 0.01 Hexacosanoyl CoA n C260CoA + 0.27 Octadecenoyl CoA n C181CoA + 0.02 Palmitoyl CoA n C160CoA + 0.03 Stearoyl CoA n C180CoA + 0.015 Tetradecanoyl CoA n C140CoA + 0.01 zymosterol -> Coenzyme_A + 0.01 zymosterol ester yeast specific  (cytoplasm)
   Genes: ARE1

31. zymosterol ester hydrolase yeast specific (ZYMSTESTH_SC)
   H2O + 0.01 zymosterol ester yeast specific -> H + 0.02 Hexadecanoate n C160 + 0.655 Hexadecenoate n C161 + 0.01 hexacosanoate n C260 + 0.03 octadecanoate n C180 + 0.27 octadecenoate n C181 + 0.015 tetradecanoate n C140 + 0.01 zymosterol  (cytoplasm)
   Genes: TGL1 or YEH1

32. cytochrome P450 lanosterol 14 alpha demethylase NAD (LNS14DMx)
   2 H + Lanosterol + 3 Nicotinamide adenine dinucleotide reduced + 3 O2 -> 4 4 dimethylcholesta 8 14 24 trienol + Formate + 4 H2O + 3 Nicotinamide adenine dinucleotide  (cytoplasm)
   Genes: (CYB5 and ERG11 and MCR1) or (CBR1 and CYB5 and ERG11)

33. mevalonate kinase atp (MEVK1), EC 2.7.1.36
   ATP + R Mevalonate -> R 5 Phosphomevalonate + ADP + H  (cytoplasm)
   Genes: ERG12

34. phosphomevalonate kinase (PMEVK), EC 2.7.4.2
   R 5 Phosphomevalonate + ATP -> R 5 Diphosphomevalonate + ADP  (cytoplasm)
   Genes: ERG8

35. diphosphomevalonate decarboxylase (DPMVD), EC 4.1.1.33
   R 5 Diphosphomevalonate + ATP -> ADP + CO2 + Isopentenyl_diphosphate + Phosphate  (cytoplasm)
   Genes: MVD1

36. dimethylallyltranstransferase (DMATT), EC 2.5.1.1
   Dimethylallyl_diphosphate + Isopentenyl_diphosphate -> Geranyl_diphosphate + Diphosphate  (cytoplasm)
   Genes: ERG20

37. geranyltranstransferase (GRTT), EC 2.5.1.10
   Geranyl_diphosphate + Isopentenyl_diphosphate -> Farnesyl_diphosphate + Diphosphate  (cytoplasm)
   Genes: ERG20

38. farnesyltranstransferase (FRTT), EC 2.5.1.29
   Farnesyl_diphosphate + Isopentenyl_diphosphate -> Geranylgeranyl_diphosphate + Diphosphate  (cytoplasm)
   Genes: BTS1

39. Squalene synthase (SQLS), EC 2.5.1.21
   2 Farnesyl_diphosphate + H + Nicotinamide adenine dinucleotide phosphate reduced -> Nicotinamide adenine dinucleotide phosphate + 2 Diphosphate + Squalene  (cytoplasm)
   Genes: ERG9

40. isopentenyl diphosphate D isomerase (IPDDI), EC 5.3.3.2
   Isopentenyl_diphosphate <-> Dimethylallyl_diphosphate  (cytoplasm)
   Genes: IDI1

41. mevalonate kinase ctp (MEVK2), EC 2.7.1.36
   CTP + R Mevalonate -> R 5 Phosphomevalonate + CDP + H  (cytoplasm)
   Genes: ERG12

42. mevalonate kinase gtp (MEVK3), EC 2.7.1.36
   GTP + R Mevalonate -> R 5 Phosphomevalonate + GDP + H  (cytoplasm)
   Genes: ERG12

43. mevalonate kinase utp (MEVK4), EC 2.7.1.36
   R Mevalonate + UTP -> R 5 Phosphomevalonate + H + UDP  (cytoplasm)
   Genes: ERG12

44. Squalene epoxidase endoplasmic reticular NADP (SQLEr), EC 1.14.13.132, 1.14.14.17, 1.14.99.7
   H + Nicotinamide adenine dinucleotide phosphate reduced + O2 + Squalene -> S Squalene 2 3 epoxide + H2O + Nicotinamide adenine dinucleotide phosphate  (endoplasmic_reticulum)
   Genes: ERG1 and NCP1

45. zymosterol ester hydrolase yeast specific extracellular (ZYMSTESTH_SCe)
   H2O + 0.01 zymosterol ester yeast specific -> H + 0.02 Hexadecanoate n C160 + 0.655 Hexadecenoate n C161 + 0.01 hexacosanoate n C260 + 0.03 octadecanoate n C180 + 0.27 octadecenoate n C181 + 0.015 tetradecanoate n C140 + 0.01 zymosterol  (extracellular)
   Genes: YEH2

46. Acyl CoAergosterol acyltransferase yeast specific (ERGSTAT_SC)
   0.01 Ergosterol + 0.655 Hexadecenoyl CoA n C161CoA + 0.01 Hexacosanoyl CoA n C260CoA + 0.27 Octadecenoyl CoA n C181CoA + 0.02 Palmitoyl CoA n C160CoA + 0.03 Stearoyl CoA n C180CoA + 0.015 Tetradecanoyl CoA n C140CoA -> Coenzyme_A + 0.01 ergosterol ester yeast specific  (cytoplasm)
   Genes: ARE1 or ARE2

47. ergosterol ester hydrolase yeast specific (ERGSTESTH_SC)
   0.01 ergosterol ester yeast specific + H2O -> 0.01 Ergosterol + H + 0.02 Hexadecanoate n C160 + 0.655 Hexadecenoate n C161 + 0.01 hexacosanoate n C260 + 0.03 octadecanoate n C180 + 0.27 octadecenoate n C181 + 0.015 tetradecanoate n C140  (cytoplasm)
   Genes: TGL1 or YEH1